D-Glutamine and D-glutamate metabolism in Gottschalkia acidurici 9a
Subsystem of KBase model GCF_000299355.1, a genome-scale metabolic model of Gottschalkia acidurici 9a. It holds 3 reactions and 3 genes.
The model file names no subsystems; reactions are grouped by the subsystem or pathway that their identifiers have in BiGG, VMH, KEGG or MetaCyc, so a group may be only a fragment of its pathway.

1. UDP-N-acetylmuramate:L-alanine ligase (ADP-forming), EC 6.3.2.8
   ATP + L-Alanine + UDP-MurNAc => ADP + Phosphate + H+ + UDP-N-acetylmuramoyl-L-alanine  (cytosol)
   Genes: CURI_RS11945

2. UDP-N-acetylmuramoyl-L-alanine:D-glutamate ligase(ADP-forming), EC 6.3.2.9
   ATP + D-Glutamate + UDP-N-acetylmuramoyl-L-alanine => ADP + Phosphate + H+ + UDP-N-acetylmuramoyl-L-alanyl-D-glutamate  (cytosol)
   Genes: CURI_RS06550

3. glutamate racemase, EC 5.1.1.3
   L-Glutamate <=> D-Glutamate  (cytosol)
   Genes: CURI_RS00800

Genes: CURI_RS11945, CURI_RS06550, CURI_RS00800